SRR9275472.asm1 (Gibbons-Lab/2021_microbiome_course_data): Lysine metabolism
Organism: an organism or community that the file does not name
3 reactions and 4 genes.
The model file names no subsystems; reactions are grouped by the subsystem or pathway that their identifiers have in BiGG, VMH, KEGG or MetaCyc, so a group may be only a fragment of its pathway.

reaction | equation | compartment | EC | gene rule | PMID
AASAD3: L-aminoadipate-semialdehyde dehydrogenase (NADH) | L 2 Aminoadipate 6 semialdehyde + H2O + NAD+ → L 2 Aminoadipate + 2 H+ + NADH | cytosol | 1.2.1.31 | - | -
AATA: 2 aminoadipate transaminase | 2 Oxoadipate + L-Glutamate ⇌ L 2 Aminoadipate + 2-Oxoglutarate | cytosol | 2.6.1.39 | k141_37_22 or k141_69_33 or k141_70_52 | -
GLCOAS: Glutaryl-CoA synthetase | ATP + CoA + Glutarate → ADP + Glutaryl-CoA mitochondria + Phosphate | cytosol | 6.2.1.6 | k141_33_11 | -